One subsystem of C_acetobutylicum (DriesClose/Validation-PaRMMoSaHN), a genome-scale metabolic model of an organism or community that the file does not name: 3 reactions and 2 genes.

- 2-Dehydro-3-deoxy-D-galactonate 6-phosphate <-> Pyruvate + Glyceraldehyde3-phosphate in the cytosol. 2-dehydro-3-deoxy-D-galactonate-6-phosphate D-glyceraldehyde-3-phosphate-lyase (pyruvate-forming) (EC 4.1.2.55, 4.1.2.14), encoded by BCPNCO_15195. KEGG R01064; MetaNetX MNXR97220.
- 2-Keto-3-deoxy-6-phosphogluconate <-> Pyruvate + Glyceraldehyde3-phosphate in the cytosol. 2-dehydro-3-deoxy-D-gluconate-6-phosphate D-glyceraldehyde-3-phosphate-lyase (EC 4.1.2.55, 4.1.2.14), encoded by BCPNCO_15195. KEGG R05605; MetaNetX MNXR97897.
- (2R)-2-hydroxy-4-oxopentanedioate <-> Pyruvate + Glyoxalate in the cytosol. D-4-Hydroxy-2-oxoglutarate glyoxylate-lyase (EC 4.1.2.55, 4.1.2.14), encoded by BCPNCO_13535.

Subsystem: D-glucosaminate degradation